anaerobic energy metabolism (invertebrates, cytosol) in an organism or community that the file does not name
Subsystem of L_lactis_310 (DriesClose/Validation-PaRMMoSaHN), a genome-scale metabolic model of an organism or community that the file does not name. It holds 19 reactions and 5 genes.

- 2-Oxoglutarate + L-Alanine <=> Pyruvate + L-Glutamate in the cytosol. L-Alanine:2-oxoglutarate aminotransferase (EC 2.6.1.2), encoded by MAHDIM_01400.
- 2-Oxoglutarate + L-Aspartate <=> L-Glutamate + Oxaloacetate in the cytosol. L-Aspartate:2-oxoglutarate aminotransferase (EC 2.6.1.1), encoded by MAHDIM_00625 or MAHDIM_01400 or MAHDIM_10410.
- 2-Oxoglutarate + L-Phenylalanine <=> L-Glutamate + Phenylpyruvate in the cytosol. L-Phenylalanine:2-oxoglutarate aminotransferase (EC 2.6.1.1, 2.6.1.57, 2.6.1.27), encoded by MAHDIM_00625 or MAHDIM_01400 or MAHDIM_10410.
- 2-Oxoglutarate + L-Tyrosine <=> L-Glutamate + p-hydroxyphenylpyruvate in the cytosol. L-Tyrosine:2-oxoglutarate aminotransferase (EC 2.6.1.1), encoded by MAHDIM_00625 or MAHDIM_01400 or MAHDIM_10410.
- 2-Oxoglutarate + L-Cysteine <=> L-Glutamate + Mercaptopyruvate in the cytosol. L-Cysteine:2-oxoglutarate aminotransferase (EC 2.6.1.1), encoded by MAHDIM_00625 or MAHDIM_01400 or MAHDIM_10410.
- 2-Oxoglutarate + L-Cysteate <=> L-Glutamate + 3-Sulfopyruvate in the cytosol. L-Cysteate:2-oxoglutarate aminotransferase (EC 2.6.1.1), encoded by MAHDIM_00625 or MAHDIM_01400 or MAHDIM_10410.
- 2-Oxoglutarate + 3-Sulfinoalanine <=> L-Glutamate + 3-Sulfinopyruvate in the cytosol. 3-Sulfino-L-alanine:2-oxoglutarate aminotransferase (EC 2.6.1.1), encoded by MAHDIM_00625 or MAHDIM_01400 or MAHDIM_10410.
- 2-Oxoglutarate + (2S,4R)-2-amino-4-hydroxypentanedioate <=> L-Glutamate + (2R)-2-hydroxy-4-oxopentanedioate in the cytosol. L-erythro-4-Hydroxyglutamate:2-oxoglutarate aminotransferase (EC 2.6.1.1), encoded by MAHDIM_00625 or MAHDIM_01400 or MAHDIM_10410.
- Oxaloacetate + GTP => CO2 + Phosphoenolpyruvate + GDP in the cytosol. GTP:oxaloacetate carboxy-lyase (adding GTP;phosphoenolpyruvate-forming) (EC 4.1.1.32), no gene assigned.
- H+ + ADP + Phosphoenolpyruvate => Pyruvate + ATP in the cytosol. ATP:pyruvate 2-O-phosphotransferase (EC 2.7.1.40), encoded by MAHDIM_07585.
- H+ + Phosphoenolpyruvate + GDP => Pyruvate + GTP in the cytosol. GTP:pyruvate 2-O-phosphotransferase (EC 2.7.1.40), encoded by MAHDIM_07585.
- H+ + Phosphoenolpyruvate + CDP => Pyruvate + CTP in the cytosol. CTP:pyruvate 2-O-phosphotransferase (EC 2.7.1.40), encoded by MAHDIM_07585.
- H+ + UDP + Phosphoenolpyruvate => Pyruvate + UTP in the cytosol. UTP:pyruvate 2-O-phosphotransferase (EC 2.7.1.40), encoded by MAHDIM_07585.
- H+ + Phosphoenolpyruvate + IDP => Pyruvate + ITP in the cytosol. ITP:pyruvate 2-O-phosphotransferase (EC 2.7.1.40), encoded by MAHDIM_07585.
- Oxaloacetate + ITP => CO2 + Phosphoenolpyruvate + IDP in the cytosol. ITP:oxaloacetate carboxy-lyase (adding ITP; phosphoenolpyruvate-forming) (EC 4.1.1.32), no gene assigned.
- H+ + Phosphoenolpyruvate + dADP => Pyruvate + dATP in the cytosol. dATP:pyruvate 2-O-phosphotransferase (EC 2.7.1.40), encoded by MAHDIM_07585.
- H+ + Phosphoenolpyruvate + dGDP => Pyruvate + dGTP in the cytosol. dGTP:pyruvate 2-O-phosphotransferase (EC 2.7.1.40), encoded by MAHDIM_07585.
- H+ + Phosphoenolpyruvate + NDP => Pyruvate + NTP in the cytosol. NTP:pyruvate O2-phosphotransferase (EC 2.7.1.40), encoded by MAHDIM_07585.
- L-Alanine <=> D-Alanine in the cytosol. alanine racemase (EC 5.1.1.10, 5.1.1.1), encoded by MAHDIM_04945.

Genes: MAHDIM_07585, MAHDIM_01400, MAHDIM_00625, MAHDIM_10410, MAHDIM_04945